One subsystem of 2775506928_genes (wtscott31/megasphaera-mjr8396c-gem), a genome-scale metabolic model of Megasphaera sp. MJR8396C: 3 reactions and 1 gene.

reaction | equation | compartment | EC | gene rule | PMID
5,6-Dihydrouracil amidohydrolase | H2O + Hydrouracil -> H+ + 3-Ureidopropanoate | cytosol | 3.5.2.2 | 2776382105 | -
5,6-Dihydrothymine amidohydrolase | H2O + Dihydrothymine <-> H+ + 3-Ureidoisobutyrate | cytosol | 3.5.2.2 | 2776382105 | -
5,6-dihydro-5-fluorouracil amidohydrolase | H2O + 5-Fluorodihydrouracil <-> H+ + 2-Fluoro-3-ureidopropionic acid | cytosol | 3.5.2.2 | 2776382105 | -

Subsystem: thymine degradation